One subsystem of GCF_020709535.1 (pascalaldo/bigg_models_data), a genome-scale metabolic model of an organism or community that the file does not name: 9 reactions and 9 genes.
The model file names no subsystems; reactions are grouped by the subsystem or pathway that their identifiers have in BiGG, VMH, KEGG or MetaCyc, so a group may be only a fragment of its pathway.

1. 6-phospho-beta-galactosidase
   H2O + Lactose-6-phosphate ⇌ D-Galactose 6-phosphate + Beta-D-Glucose  (cytosol)
   Genes: CLOINNGCF_020709535_09155

2. Alpha-D-Glucose 1-epimerase
   D-Glucose ⇌ Beta-D-Glucose  (cytosol)

3. Arbutin 6-phosphate glucohydrolase
   Arbutin 6-phosphate + H2O → Beta D glucose 6 phosphate + Hydroquinone  (cytosol)
   Genes: CLOINNGCF_020709535_08735

4. Arabino-3-hexulose-6-P Isomerase
   D-Fructose 6-phosphate → Arabino-3-hexulose-6-P  (cytosol)
   Genes: CLOINNGCF_020709535_13805
   MetaNetX MNXR95621

5. Ribulose-5-P Synthetase
   Arabino-3-hexulose-6-P → Formaldehyde + D-Ribulose 5-phosphate  (cytosol)
   Genes: CLOINNGCF_020709535_19170
   MetaNetX MNXR104115

6. N-acetyl-D-mannosamine kinase
   N-Acetyl-D-mannosamine + ATP → N-Acetyl-D-mannosamine 6-phosphate + ADP + H+  (cytosol)
   Genes: CLOINNGCF_020709535_03220

7. Aldose 1-epimerase, EC 5.1.3.3
   Alpha D-glucose ⇌ D-Glucose  (cytosol)
   Genes: CLOINNGCF_020709535_13515
   MetaNetX MNXR137960

8. Phosphoglycolate phosphatase
   2-Phosphoglycolate + H2O → Glycolate + Phosphate  (cytosol)
   Genes: CLOINNGCF_020709535_03010 or CLOINNGCF_020709535_05240

9. Ribokinase reversible
   ATP + D-Ribose → ADP + Alpha-D-Ribose 5-phosphate + H+  (cytosol)
   Genes: CLOINNGCF_020709535_00115

Subsystem: Carbohydrate Metabolism